A KEGG organism pathway
Organism: Klebsiella sp. PCX (Prokaryotes > Bacteria > Enterobacteria > Klebsiella)
Projected from a reference pathway through KEGG orthologs, so not all of it need apply to this organism.
Only part of this genome's gene assignments is listed here.

Reaction sequence 1
(1) Pyruvate + Thiamin diphosphate => 2-(alpha-Hydroxyethyl)thiamine diphosphate. Pyruvate + Thiamin diphosphate <=> 2-(alpha-Hydroxyethyl)thiamine diphosphate + CO2 (R00014, EC 1.2.4.1). Catalysed by pyruvate dehydrogenase E1 component: aceE (GQR96_04060).
(2) 2-(alpha-Hydroxyethyl)thiamine diphosphate + Enzyme N6-(lipoyl)lysine <=> [Dihydrolipoyllysine-residue acetyltransferase] S-acetyldihydrolipoyllysine + Thiamin diphosphate (R03270, EC 1.2.4.1). Catalysed by pyruvate dehydrogenase E1 component: aceE.
(3) [Dihydrolipoyllysine-residue acetyltransferase] S-acetyldihydrolipoyllysine => Acetyl-CoA + Enzyme N6-(dihydrolipoyl)lysine. Acetyl-CoA + Enzyme N6-(dihydrolipoyl)lysine <=> CoA + [Dihydrolipoyllysine-residue acetyltransferase] S-acetyldihydrolipoyllysine (R02569, EC 2.3.1.12). Catalysed by pyruvate dehydrogenase E2 component (dihydrolipoyllysine-residue acetyltransferase): GQR96_04840.
Alternative to steps 1-3: Pyruvate => Acetyl-CoA. Pyruvate + CoA + NAD+ <=> Acetyl-CoA + CO2 + NADH + H+ (R00209, EC 1.2.1.104). Catalysed by pyruvate dehydrogenase E1 component: aceE; dihydrolipoyl dehydrogenase: lpdA (GQR96_04070), lpdA (GQR96_04835); pyruvate dehydrogenase E2 component (dihydrolipoyllysine-residue acetyltransferase): GQR96_04840. Alternatively: 2 Reduced ferredoxin + Acetyl-CoA + CO2 + 2 H+ <=> 2 Oxidized ferredoxin + Pyruvate + CoA (R01196, EC 1.2.7.1). Catalysed by pyruvate-ferredoxin/flavodoxin oxidoreductase: nifJ (GQR96_10655), nifJ (GQR96_16185). Alternatively: Pyruvate + CoA + Oxidized flavodoxin <=> Acetyl-CoA + CO2 + Reduced flavodoxin (R10866, EC 1.2.8.1). Catalysed by pyruvate-ferredoxin/flavodoxin oxidoreductase: nifJ.
(4) Enzyme N6-(dihydrolipoyl)lysine <=> Enzyme N6-(lipoyl)lysine. Enzyme N6-(dihydrolipoyl)lysine + NAD+ <=> Enzyme N6-(lipoyl)lysine + NADH + H+ (R07618, EC 1.8.1.4). Catalysed by dihydrolipoyl dehydrogenase: lpdA.

Reaction sequence 2
(1) Octanoyl-[acp] => [Lipoyl-carrier protein E2]-N6-octanoyl-L-lysine. Octanoyl-[acp] + Lipoyl-carrier protein E2 <=> [Lipoyl-carrier protein E2]-N6-octanoyl-L-lysine + Acyl-carrier protein (R12427, EC 2.3.1.181). Catalysed by lipoyl(octanoyl) transferase: lipB (GQR96_06975).
(2) [Lipoyl-carrier protein E2]-N6-octanoyl-L-lysine => Enzyme N6-(dihydrolipoyl)lysine. [Lipoyl-carrier protein E2]-N6-octanoyl-L-lysine + [Fe-S] cluster scaffold protein carrying a [4Fe-4S]2+ cluster + 2 S-Adenosyl-L-methionine + 2 Reduced [2Fe-2S] ferredoxin + 8 H+ <=> Enzyme N6-(dihydrolipoyl)lysine + [Fe-S] cluster scaffold protein + 2 Hydrogen sulfide + 4 Fe2+ + 2 L-Methionine + 2 5'-Deoxyadenosine + 2 Oxidized [2Fe-2S] ferredoxin (R12423, EC 2.8.1.8). Catalysed by lipoyl synthase: lipA (GQR96_06965).
(3) From the substrate of step 1: Octanoyl-[acp] => [Glycine cleavage system H]-N6-octanoyl-L-lysine. Octanoyl-[acp] + Glycine cleavage system H <=> [Glycine cleavage system H]-N6-octanoyl-L-lysine + Acyl-carrier protein (R12428, EC 2.3.1.181). Catalysed by lipoyl(octanoyl) transferase: lipB.
(4) [Glycine cleavage system H]-N6-octanoyl-L-lysine => Dihydrolipoylprotein. [Glycine cleavage system H]-N6-octanoyl-L-lysine + [Fe-S] cluster scaffold protein carrying a [4Fe-4S]2+ cluster + 2 S-Adenosyl-L-methionine + 2 Reduced [2Fe-2S] ferredoxin + 8 H+ <=> Dihydrolipoylprotein + [Fe-S] cluster scaffold protein + 2 Hydrogen sulfide + 4 Fe2+ + 2 L-Methionine + 2 5'-Deoxyadenosine + 2 Oxidized [2Fe-2S] ferredoxin (R12424, EC 2.8.1.8). Catalysed by lipoyl synthase: lipA.

Reaction sequence 3
(1) Glycine + Lipoylprotein <=> [Protein]-S8-aminomethyldihydrolipoyllysine + CO2 (R03425, EC 1.4.4.2). Catalysed by glycine cleavage system P protein (glycine dehydrogenase): gcvP (GQR96_20740).
(2) [Protein]-S8-aminomethyldihydrolipoyllysine + Tetrahydrofolate <=> Dihydrolipoylprotein + 5,10-Methylenetetrahydrofolate + Ammonia (R04125, EC 2.1.2.10). Catalysed by glycine cleavage system T protein (aminomethyltransferase): gcvT (GQR96_20750).
(3) Dihydrolipoylprotein <=> Lipoylprotein. Dihydrolipoylprotein + NAD+ <=> Lipoylprotein + NADH + H+ (R03815, EC 1.8.1.4). Catalysed by dihydrolipoyl dehydrogenase: lpdA.
(4) From the substrate of step 2: Glycine + Tetrahydrofolate => Ammonia + 5,10-Methylenetetrahydrofolate. Glycine + Tetrahydrofolate + NAD+ <=> 5,10-Methylenetetrahydrofolate + Ammonia + CO2 + NADH + H+ (R01221, EC 1.4.1.27). Catalysed by glycine cleavage system P protein (glycine dehydrogenase): gcvP; dihydrolipoyl dehydrogenase: lpdA; glycine cleavage system T protein (aminomethyltransferase): gcvT; glycine cleavage system H protein: gcvH (GQR96_20745).

Further reactions
2-Oxoglutarate + Thiamin diphosphate => 3-Carboxy-1-hydroxypropyl-ThPP. 2-Oxoglutarate + Thiamin diphosphate <=> 3-Carboxy-1-hydroxypropyl-ThPP + CO2 (R00621, EC 1.2.4.2). Catalysed by 2-oxoglutarate dehydrogenase E1 component: sucA (GQR96_07345).
3-Carboxy-1-hydroxypropyl-ThPP + Enzyme N6-(lipoyl)lysine <=> [Dihydrolipoyllysine-residue succinyltransferase] S-succinyldihydrolipoyllysine + Thiamin diphosphate (R03316, EC 1.2.4.2). Catalysed by 2-oxoglutarate dehydrogenase E1 component: sucA.
[Dihydrolipoyllysine-residue succinyltransferase] S-glutaryldihydrolipoyllysine => Enzyme N6-(dihydrolipoyl)lysine + Glutaryl-CoA. Glutaryl-CoA + Enzyme N6-(dihydrolipoyl)lysine <=> CoA + [Dihydrolipoyllysine-residue succinyltransferase] S-glutaryldihydrolipoyllysine (R02571, EC 2.3.1.61). Catalysed by 2-oxoglutarate dehydrogenase E2 component (dihydrolipoamide succinyltransferase): odhB (GQR96_07350).
[Dihydrolipoyllysine-residue succinyltransferase] S-succinyldihydrolipoyllysine => Succinyl-CoA + Enzyme N6-(dihydrolipoyl)lysine. Succinyl-CoA + Enzyme N6-(dihydrolipoyl)lysine <=> CoA + [Dihydrolipoyllysine-residue succinyltransferase] S-succinyldihydrolipoyllysine (R02570, EC 2.3.1.61). Catalysed by 2-oxoglutarate dehydrogenase E2 component (dihydrolipoamide succinyltransferase): odhB.
(R)-Lipoate => Lipoyl-AMP. ATP + (R)-Lipoate <=> Diphosphate + Lipoyl-AMP (R07770, EC 6.3.1.20). Catalysed by lipoate---protein ligase: lplA (GQR96_03385).
Octanoic acid => [Lipoyl-carrier protein E2]-N6-octanoyl-L-lysine. ATP + Octanoic acid + Lipoyl-carrier protein E2 <=> [Lipoyl-carrier protein E2]-N6-octanoyl-L-lysine + AMP + Diphosphate (R12429, EC 6.3.1.20). Catalysed by lipoate---protein ligase: lplA.
(R)-Lipoate => Lipoylprotein. ATP + (R)-Lipoate + Glycine cleavage system H <=> Lipoylprotein + AMP + Diphosphate (R12433, EC 6.3.1.20). Catalysed by lipoate---protein ligase: lplA.
Dihydrolipoate => Dihydrolipoyl-AMP. ATP + Dihydrolipoate <=> Dihydrolipoyl-AMP + Diphosphate (R12434). Catalysed by lipoate---protein ligase: lplA.
(R)-Lipoate => Enzyme N6-(lipoyl)lysine. ATP + (R)-Lipoate + Lipoyl-carrier protein E2 <=> Enzyme N6-(lipoyl)lysine + AMP + Diphosphate (R12449, EC 6.3.1.20). Catalysed by lipoate---protein ligase: lplA.

This pathway is Lipoic acid metabolism - Klebsiella sp. PCX.
KEGG pathway klx00785
Class: Metabolism > Metabolism of cofactors and vitamins

Modules complete in this genome
Glycine cleavage system (M00621)
Pyruvate oxidation, pyruvate => acetyl-CoA (M00307)
Lipoic acid biosynthesis, plants and bacteria, octanoyl-ACP => dihydrolipoyl-E2/H (M00881)
